1018 (emmaatlls/git_repository_emma): Folate Metabolism
Organism: an organism or community that the file does not name
14 reactions and 19 genes.
The model file names no subsystems; reactions are grouped by the subsystem or pathway that their identifiers have in BiGG, VMH, KEGG or MetaCyc, so a group may be only a fragment of its pathway.

1. Alkaline phosphatase  Dihydroneopterin, EC 3.1.3.1
   2-Amino-4-hydroxy-6-(erythro-1,2,3-trihydroxypropyl)dihydropteridine triphosphate + 3 H2O → Dihydroneopterin + 2 H+ + 3 Phosphate  (cytosol)
   Genes: ALHEKM_06794

2. Glycolaldehyde dehydrogenase, EC 1.2.1.21
   Glycolaldehyde + H2O + NAD+ → Glycolate + 2 H+ + NADH  (cytosol)
   Genes: ALHEKM_00187 or ALHEKM_01775

3. 2-amino-4-hydroxy-6-hydroxymethyldihydropteridine diphosphokinase
   2 Amino 4 hydroxy 6 hydroxymethyl 7 8 dihydropteridine + ATP → 2 Amino 4 hydroxy 6 hydroxymethyl 7 8 dihydropteridine diphosphate + AMP + H+  (cytosol)
   Genes: ALHEKM_02220

4. Dihydropteroate synthase, EC 2.5.1.15
   2 Amino 4 hydroxy 6 hydroxymethyl 7 8 dihydropteridine diphosphate + 4-Aminobenzoate → Dihydropteroate + Diphosphate  (cytosol)
   Genes: ALHEKM_03377

5. Aminomethyltransferase, EC 2.1.2.10
   5-Formyltetrahydrofolate + H+ → H2O + 5,10-Methenyltetrahydrofolate  (cytosol)
   Genes: ALHEKM_02936 or ALHEKM_03589

6. Methenyltetrahydrofolate cyclohydrolase, EC 1.5.1.15, 3.5.4.9
   H2O + 5,10-Methenyltetrahydrofolate ⇌ 10-Formyltetrahydrofolate + H+  (cytosol)
   Genes: ALHEKM_04095

7. Formyltetrahydrofolate deformylase, EC 3.5.1.10
   10-Formyltetrahydrofolate + H2O → Formate + H+ + 5,6,7,8-Tetrahydrofolate  (cytosol)
   Genes: ALHEKM_07222

8. Glycine Cleavage System, EC 1.4.4.2, 1.8.1.4, 2.1.2.10
   Glycine + NAD+ + 5,6,7,8-Tetrahydrofolate → CO2 + 5,10-Methylenetetrahydrofolate + NADH + Ammonium  (cytosol)
   Genes: ALHEKM_00513 or ALHEKM_04217 or (ALHEKM_02899 and ALHEKM_02935) or (ALHEKM_02934 and ALHEKM_04063) or (ALHEKM_02899 and ALHEKM_02934 and ALHEKM_02935) or (ALHEKM_02934 and ALHEKM_02936 and ALHEKM_04063)

9. Methylenetetrahydrofolate dehydrogenase (NADP), EC 1.5.1.5
   5,10-Methylenetetrahydrofolate + NADP+ ⇌ 5,10-Methenyltetrahydrofolate + NADPH  (cytosol)
   Genes: ALHEKM_04095

10. Tetrahydrofolate aminomethyltransferase, EC 2.1.2.10
   H2O + 5,10-Methenyltetrahydrofolate → 5-Formyltetrahydrofolate + H+  (cytosol)
   Genes: ALHEKM_03140

11. 5 formethyltetrahydrofolate cyclo ligase, EC 6.3.3.2
   5-Formyltetrahydrofolate + ATP → ADP + 5,10-Methenyltetrahydrofolate + Phosphate  (cytosol)
   Genes: ALHEKM_05414

12. Methylenetetrahydrofolate dehydrogenase  NAD, EC 1.5.1.15
   5,10-Methylenetetrahydrofolate + NAD+ → 5,10-Methenyltetrahydrofolate + NADH  (cytosol)
   Genes: ALHEKM_06685

13. 5,10-methylenetetrahydrofolate reductase (NADH), EC 1.5.1.20
   2 H+ + 5,10-Methylenetetrahydrofolate + NADH → 5-Methyltetrahydrofolate + NAD+  (cytosol)
   Genes: ALHEKM_01672

14. 5 10 methylenetetrahydrofolatereductase  NADPH, EC 1.5.1.20
   2 H+ + 5,10-Methylenetetrahydrofolate + NADPH → 5-Methyltetrahydrofolate + NADP+  (cytosol)
   Genes: ALHEKM_01672

Genes: ALHEKM_06794, ALHEKM_03377, ALHEKM_02936, ALHEKM_03589, ALHEKM_05414, ALHEKM_07222, ALHEKM_00187, ALHEKM_01775, ALHEKM_00513, ALHEKM_04217, ALHEKM_02899, ALHEKM_02935, ALHEKM_02934, ALHEKM_04063, ALHEKM_02220, ALHEKM_04095, ALHEKM_06685, ALHEKM_01672, ALHEKM_03140